# Cardiolipin Biosynthesis CL(a-15:0/a-17:0/a-21:0/25:0) (PW372599)

Organism: Homo sapiens
Category: Metabolic

## Description
Cardiolipin (CL) is an important component of the inner mitochondrial membrane where it constitutes about 20% of the total lipid composition. It is essential for the optimal function of numerous enzymes that are involved in mitochondrial energy metabolism (Wikipedia). Cardiolipin biosynthesis occurs mainly in the mitochondria, but there also exists an alternative synthesis route for CDP-diacylglycerol that takes place in the endoplasmic reticulum. This second route may supplement this pathway. All membrane-localized enzymes are coloured dark green in the image. First, dihydroxyacetone phosphate (or glycerone phosphate) from glycolysis is used by the cytosolic enzyme glycerol-3-phosphate dehydrogenase [NAD(+)] to synthesize sn-glycerol 3-phosphate. Second, the mitochondrial outer membrane enzyme glycerol-3-phosphate acyltransferase esterifies an acyl-group to the sn-1 position of sn-glycerol 3-phosphate to form 1-acyl-sn-glycerol 3-phosphate (lysophosphatidic acid or LPA). Third, the enzyme 1-acyl-sn-glycerol-3-phosphate acyltransferase converts LPA into phosphatidic acid (PA or 1,2-diacyl-sn-glycerol 3-phosphate) by esterifying an acyl-group to the sn-2 position of the glycerol backbone. PA is then transferred to the inner mitochondrial membrane to continue cardiolipin synthesis. Fourth, magnesium-dependent phosphatidate cytidylyltransferase catalyzes the conversion of PA into CDP-diacylglycerol. Fifth, CDP-diacylglycerol--glycerol-3-phosphate 3-phosphatidyltransferase synthesizes phosphatidylglycerophosphate (PGP). Sixth, phosphatidylglycerophosphatase and protein-tyrosine phosphatase dephosphorylates PGP to form phosphatidylglycerol (PG). Last, cardiolipin synthase catalyzes the synthesis of cardiolipin by transferring a phosphatidyl group from a second CDP-diacylglycerol to PG. It requires a divalent metal cation cofactor.

## Reactions among these elements
1. Dihydroxyacetone phosphate + NADH => Glycerol 3-phosphate + NAD; catalysed by Glycerol-3-phosphate dehydrogenase [NAD(+)], cytoplasmic (GPD1)

## Proteins
Glycerol-3-phosphate dehydrogenase [NAD(+)], cytoplasmic (GPD1, P21695); 1-Acyl-sn-glycerol-3-phosphate acyltransferase epsilon (AGPAT5, Q9NUQ2); Phosphatidate cytidylyltransferase 2 (CDS2, O95674); CDP-diacylglycerol--glycerol-3-phosphate 3-phosphatidyltransferase, mitochondrial (PGS1, Q32NB8); Phosphatidylglycerophosphatase and protein-tyrosine phosphatase 1 (PTPMT1, Q8WUK0); Cardiolipin synthase (CRLS1, Q9UJA2); Glycerol-3-phosphate acyltransferase

## Genes in the diagram
GPAM

## Metabolites
Anteisoheptadecanoyl-CoA; Anteisopentadecanoyl-CoA; CDP-DG(a-15:0/a-17:0); Coenzyme A; Cytidine monophosphate; Cytidine triphosphate; Dihydroxyacetone phosphate; Glycerol 3-phosphate; Hydrogen Ion; NAD; NADH; PG(16:0/16:0); Phosphate; Pyrophosphate; Water

## References
PMID 16678169, PMID 21173190, PMID 22409430, PMID 18238778, PMID 16460752